Results_151006_Anaerobic_0.25_iMM904_NADcorrected_1127_FTHFLm_g_m_n_c (tlawrence3/Tasmanian-Devil): Alternate Carbon Metabolism
Organism: Saccharomyces cerevisiae S288C
19 reactions and 34 genes.
The model file names no subsystems; reactions are grouped by the subsystem or pathway that their identifiers have in BiGG, VMH, KEGG or MetaCyc, so a group may be only a fragment of its pathway.

- UDPglucose -> 1 3 beta D Glucan + UMP in the cytosol. 1 3 beta glucan synthase, encoded by ((ELO2 and GSC2) and GAS2) or ((ELO2 and GSC2) and GAS3) or ((ELO2 and FKS3) and GAS3) or ((ELO2 and FKS1) and GAS4) or ((ELO2 and FKS3) and GAS4) or ((ELO2 and GSC2) and GAS5) or ((ELO2 and FKS1) and GAS5) or ((ELO2 and FKS3) and GAS5) or ((ELO2 and FKS1) and GAS2) or ((ELO2 and FKS3) and GAS2) or ((ELO2 and GSC2) and GAS4) or ((ELO2 and FKS1) and GAS3) or ((ELO2 and GSC2) and GAS1) or ((ELO2 and FKS1) and GAS1) or ((ELO2 and FKS3) and GAS1).
- 2 Acetaldehyde -> R Acetoin in the cytosol. Acetaldehyde condensation, encoded by PDC1 or PDC6 or PDC5.
- Adenosine -> Adenine + D_Ribose in the cytosol. Adenosine hydrolase (EC 3.2.2.1, 3.2.2.7, 3.2.2.8), encoded by URH1.
- D_Ribose -> alpha D Ribose 5 phosphate in the cytosol. Ribokinase (EC 2.7.1.15), encoded by RBK1.
- alpha D Ribose 1 phosphate <-> alpha D Ribose 5 phosphate in the cytosol. Phosphopentomutase (EC 5.4.2, 5.4.2.2, 5.4.2.7), encoded by PGM1 or PGM2.
- Acetaldehyde -> Acetate in the cytosol. Aldehyde dehydrogenase (acetaldehyde, NADP) (EC 1.2.1.-, 1.2.1.4, 1.2.1.5), encoded by ALD6.
- Glycerol 3 phosphate -> Glycerol in the cytosol. Glycerol-3-phosphatase (EC 3.1.3.2, 3.1.3.21), encoded by GPP2 or GPP1.
- D Glucosamine 6 phosphate -> D Fructose 6 phosphate in the cytosol. Glucosamine-6-phosphate deaminase (EC 3.5.99.6), no gene assigned.
- D Mannose 6 phosphate <-> D Fructose 6 phosphate in the cytosol. Mannose-6-phosphate isomerase (EC 5.3.1.8), encoded by PMI40.
- UDPglucose -> 1 4 alpha D Glucosyl n + UMP in the cytosol. Glycogen  starch  synthase, encoded by (GLG1 and GSY1) or (GLG2 and GSY1) or (GLG1 and GSY2) or (GLG2 and GSY2).
- 1 4 alpha D Glucosyl n -> Glycogen in the cytosol. 1 4 alpha glucan branching enzyme, encoded by GLC3.
- Glycogen -> D_Glucose in the cytosol. Glucan 1 4 alpha glucosidase, encoded by GDB1.
- D_Mannose -> D Mannose 6 phosphate in the cytosol. Hexokinase (D-mannose:ATP) (EC 2.7.1.1, 2.7.1.7), encoded by HXK1 or HXK2.
- D_Fructose -> D Fructose 6 phosphate in the cytosol. Hexokinase (D-fructose:ATP) (EC 2.7.1.1, 2.7.1.4), encoded by HXK1 or HXK2.
- L_Lactaldehyde -> L_Lactate in the cytosol. Lactaldehyde dehydrogenase (EC 1.2.1.22), no gene assigned.
- D Glucose 1 phosphate <-> D Glucose 6 phosphate in the cytosol. Phosphoglucomutase (EC 5.4.2.2, 5.4.2.5, 5.4.2.8), encoded by PGM1 or PGM2.
- D Glucose 6 phosphate + UDPglucose -> alpha alpha Trehalose 6 phosphate + UMP in the cytosol. Alpha,alpha-trehalose-phosphate synthase (UDP-forming) (EC 2.4.1.15), encoded by (TPS1 and TPS2 and TSL1) or (TPS1 and TPS2 and TPS3).
- alpha alpha Trehalose 6 phosphate -> Trehalose in the cytosol. Trehalose-phosphatase (EC 3.1.3.12), encoded by (TPS1 and TPS2 and TSL1) or (TPS1 and TPS2 and TPS3).
- Trehalose -> 2 D_Glucose in the cytosol. Alpha,alpha-trehalase (EC 3.2.1.28), encoded by NTH1 or NTH2.

Genes: ELO2, GSC2, GAS2, GAS3, FKS3, FKS1, GAS4, GAS5, GAS1, PDC1, PDC6, PDC5, URH1, ALD6, GPP2, GPP1, GLC3, GDB1, GLG1, GSY1, GLG2, GSY2, HXK1, HXK2, PMI40, PGM1, PGM2, RBK1, TPS1, TPS2, TSL1, TPS3, NTH1, NTH2